AGORA2 Sarcina nov ERR2221238: Purine synthesis
Organism: Sarcina nov ERR2221238
11 reactions and 9 genes.

1. adenylsuccinate lyase (ADSL1r), EC 4.3.2.2
   N6-(1,2-Dicarboxyethyl)-AMP ⇌ AMP + Fumarate  (cytosol)
   Genes: ERR2221238.contigs.RAST.CDS.3261

2. adenylosuccinate lyase (ADSL2r), EC 4.3.2.2
   (S)-2-[5-Amino-1-(5-phospho-D-ribosyl)imidazole-4-carboxamido]succinate ⇌ 5-Amino-1-(5-Phospho-D-ribosyl)imidazole-4-carboxamide + Fumarate  (cytosol)
   Genes: ERR2221238.contigs.RAST.CDS.3261

3. Phosphoribosylaminoimidazolecarboxamide Formyltransferase (AICART), EC 2.1.2.3
   10-Formyltetrahydrofolate + 5-Amino-1-(5-Phospho-D-ribosyl)imidazole-4-carboxamide ⇌ 5-Formamido-1-(5-phospho-D-ribosyl)imidazole-4-carboxamide + 5,6,7,8-Tetrahydrofolate  (cytosol)
   Genes: ERR2221238.contigs.RAST.CDS.2067 and ERR2221238.contigs.RAST.CDS.2067

4. IMP Cyclohydrolase (IMPC), EC 2.1.2.3, 3.5.4.10
   Water + IMP ⇌ 5-Formamido-1-(5-phospho-D-ribosyl)imidazole-4-carboxamide  (cytosol)
   Genes: ERR2221238.contigs.RAST.CDS.2067 and ERR2221238.contigs.RAST.CDS.2067

5. Glutamine Phosphoribosyldiphosphate Amidotransferase (GLUPRT), EC 2.4.2.14
   L-glutamine + Water + 5-Phospho-alpha-D-ribose 1-diphosphate → L-glutamate + Diphosphate + 5-Phospho-beta-D-ribosylamine  (cytosol)
   Genes: ERR2221238.contigs.RAST.CDS.2070

6. phosphoribosylglycinamide synthetase (PRAGS), EC 6.3.4.13
   ATP + Glycine + 5-Phospho-beta-D-ribosylamine → ADP + N1-(5-Phospho-D-ribosyl)glycinamide + proton + hydrogenphosphate  (cytosol)
   Genes: ERR2221238.contigs.RAST.CDS.2066

7. phosphoribosylglycinamide formyltransferase, irreversible (GARFTi), EC 2.1.2.2
   10-Formyltetrahydrofolate + N1-(5-Phospho-D-ribosyl)glycinamide → N2-Formyl-N1-(5-phospho-D-ribosyl)glycinamide + proton + 5,6,7,8-Tetrahydrofolate  (cytosol)
   Genes: ERR2221238.contigs.RAST.CDS.2068

8. Phosphoribosylformylglycinamidine Synthase (PRFGS), EC 6.3.5.3
   ATP + N2-Formyl-N1-(5-phospho-D-ribosyl)glycinamide + L-glutamine + Water → ADP + 2-(Formamido)-N1-(5-phospho-D-ribosyl)acetamidine + L-glutamate + proton + hydrogenphosphate  (cytosol)
   Genes: unknown gene and ERR2221238.contigs.RAST.CDS.2073 and ERR2221238.contigs.RAST.CDS.2073

9. phosphoribosylaminoimidazole synthase (PRAIS), EC 6.3.3.1
   ATP + 2-(Formamido)-N1-(5-phospho-D-ribosyl)acetamidine → ADP + 5-amino-1-(5-phospho-D-ribosyl)imidazole + 2 proton + hydrogenphosphate  (cytosol)
   Genes: ERR2221238.contigs.RAST.CDS.2069

10. Phosphoribosylaminoimidazole carboxylase (AIRC4), EC 4.1.1.21
   5-amino-1-(5-phospho-D-ribosyl)imidazole + ATP + Bicarbonate → 5-amino-1-(5-phospho-D-ribosyl)imidazole-4-carboxylate + ADP + proton + hydrogenphosphate  (cytosol)
   Genes: ERR2221238.contigs.RAST.CDS.2072 and unknown gene

11. phosphoribosylaminoimidazolesuccinocarboxamide synthase (PRASCSi), EC 6.3.2.6
   5-amino-1-(5-phospho-D-ribosyl)imidazole-4-carboxylate + L-aspartate + ATP → (S)-2-[5-Amino-1-(5-phospho-D-ribosyl)imidazole-4-carboxamido]succinate + ADP + proton + hydrogenphosphate  (cytosol)
   Genes: ERR2221238.contigs.RAST.CDS.2071